2702.476 (emmamglass/bacterialvaginosis_interactions): Taurine and hypotaurine metabolism
Organism: Gardnerella vaginalis
3 reactions and 2 genes.
The model file names no subsystems; reactions are grouped by the subsystem or pathway that their identifiers have in BiGG, VMH, KEGG or MetaCyc, so a group may be only a fragment of its pathway.
The model names genes by KEGG entries, such as gvh:HMPREF9231_0976. These are probably homologs, not this organism's own genes.

reaction | equation | compartment | EC | gene rule | PMID
rxn34299_c: Acetate Kinase (Ec:2.7.2.1) | ATP + Acetate <=> ADP + Acetylphosphate | cytosol | 2.7.2.1, 2.7.2.15 | gvh:HMPREF9231_0976 | -
rxn34298_c: Acetyl-Coa:Phosphate Acetyltransferase | Phosphate + Acetyl-CoA <=> CoA + Acetylphosphate | cytosol | 2.3.1.8 | gvh:HMPREF9231_0975 | -
rxn01785_c: Cysteamine:oxygen oxidoreductase | Cysteamine + O2 <=> H+ + Hypotaurine | cytosol | 1.13.11.19 | - | -